AGORA2 Corynebacterium variabile Mu292: Terpenoid backbone biosynthesis
Organism: Corynebacterium variabile Mu292
11 reactions and 5 genes.

reaction | equation | compartment | EC | gene rule | PMID
CDPMEK: 4-(cytidine 5-diphospho)-2-C-methyl-D-erythritol kinase | 4-(cytidine 5-diphospho)-2-C-methyl-D-erythritol + ATP => 2-phospho-4-(cytidine 5-diphospho)-2-C-methyl-D-erythritol + ADP + proton | cytosol | 2.7.1.148 | CVAR292_RS06070 | -
DXPS: 1-deoxy-D-xylulose 5-phosphate synthase | Glyceraldehyde 3-phosphate + proton + Pyruvate => Carbon dioxide + 1-deoxy-D-xylulose 5-phosphate | cytosol | 4.1.3.37 | CVAR292_RS04040 | -
DXPRIr: 1-deoxy-D-xylulose reductoisomerase, reversible | 1-deoxy-D-xylulose 5-phosphate + proton + Nicotinamide adenine dinucleotide phosphate - reduced <=> 2-C-methyl-D-erythritol 4-phosphate + Nicotinamide adenine dinucleotide phosphate | cytosol | 1.1.1.267 | CVAR292_RS11385 | -
GGT: geranylgeranyltransferase | 2 2-trans,6-trans,10-trans-geranylgeranyl diphosphate(3-) <=> Prephytoene diphosphate + Diphosphate | cytosol | 2.5.1.32 | CVAR292_RS11880 | -
PPHTDK: geranylgeranyltransferase | Prephytoene diphosphate <=> Phytoene + Diphosphate | cytosol | 2.5.1.32 | CVAR292_RS11880 | -
PPHTDT: geranylgeranyltransferase | Prephytoene diphosphate <=> 15-cis-Phytoene + Diphosphate | cytosol | 2.5.1.32 | CVAR292_RS11880 | -
GGTT: geranylgeranyltranstransferase | 2-trans,6-trans,10-trans-geranylgeranyl diphosphate(3-) + Isopentenyl diphosphate => all-trans-Pentaprenyl diphosphate + Diphosphate | cytosol | 2.5.1.81 | CVAR292_RS01505 | -
PPTT: trans-pentaprenyltranstransferase | Isopentenyl diphosphate + all-trans-Pentaprenyl diphosphate => all-trans-Hexaprenyl diphosphate + Diphosphate | cytosol | 2.5.1.90 | CVAR292_RS01505 | -
HEXTT: trans-hexaprenyltranstransferase | all-trans-Hexaprenyl diphosphate + Isopentenyl diphosphate => all-trans-Heptaprenyl diphosphate + Diphosphate | cytosol | 2.5.1.30 | CVAR292_RS01505 | -
HETT: all-trans-Heptaprenyltransferase | all-trans-Heptaprenyl diphosphate + Isopentenyl diphosphate => all-trans-Octaprenyl diphosphate + Diphosphate | cytosol | 2.5.1.90 | CVAR292_RS01505 | -
OCTT: All-trans-Octaprenyltransferase | Isopentenyl diphosphate + all-trans-Octaprenyl diphosphate => all-trans-Nonaprenyl diphosphate; solanesyl diphosphate + Diphosphate | cytosol | - | CVAR292_RS01505 | -